Path2Models BMID000000142451: Sulfur metabolism
Organism: Streptomyces albus J1074
8 reactions and 6 genes.
The model assigns no subsystems; reactions are grouped by the KEGG pathway of their KEGG reaction, so a group may be only a fragment of its pathway. Arrows are two-way because the pipeline did not curate directions.

- acetate + L-cysteine zwitterion ⇌ O-acetyl-L-serine zwitterion + hydrogen sulfide in the intracellular. O3-acetyl-L-serine:hydrogen-sulfide 2-amino-2-carboxyethyltransferase (EC 2.5.1.47, 2.5.1.49, 2.5.1.65, 4.2.99.8), encoded by XNR_0070 or XNR_1784.
- CO(2) + ammonioacetaldehyde + succinate(2-) + HSO(3)(-) ⇌ 2-oxoglutarate + taurine + dioxygen in the intracellular. Taurine, 2-oxoglutarate:O2 oxidoreductase (sulfite-forming) (EC 1.14.11.17), encoded by XNR_5584.
- H(+) + thioredoxin disulfide + adenosine 3',5'-bisphosphate + HSO(3)(-) ⇌ thioredoxin + 3'-phosphoadenosine-5'-phosphosulfate in the intracellular. adenosine 3',5'-bisphosphate,sulfite:oxidized-thioredoxin oxidoreductase (3'-phosphoadenosine-5'-phosphosulfate -forming) (EC 1.8.4.8), encoded by XNR_0712.
- H(+) + 3'-phosphoadenosine-5'-phosphosulfate + ADP ⇌ adenosine 5'-phosphosulfate + ATP in the intracellular. ATP:adenylylsulfate 3'-phosphotransferase (EC 2.7.1.25), encoded by XNR_0713.
- H(+) + ATP + sulfate ⇌ diphosphate(3-) + adenosine 5'-phosphosulfate in the intracellular. ATP:sulfate adenylyltransferase (EC 2.7.7.4), encoded by XNR_0714.
- H2O + 3'-phosphoadenosine-5'-phosphosulfate ⇌ adenosine 5'-phosphosulfate + phosphate in the intracellular. 3'-Phospho-5'-adenylyl sulfate 3'-phosphohydrolase (EC 3.1.3.7), encoded by XNR_0713.
- H(+) + sulfate + ADP ⇌ adenosine 5'-phosphosulfate + phosphate in the intracellular. ADP:sulfate adenylyltransferase (EC 2.7.7.5), encoded by XNR_0714.
- H2O + adenosine 5'-phosphosulfate ⇌ 2 H(+) + AMP + sulfate in the intracellular. Adenylylsulfate sulfohydrolase (EC 3.6.2.1), encoded by XNR_0714.